De Novo Triacylglycerol Biosynthesis TG(22:1(13Z)/14:0/22:2(13Z,16Z)) (PW138435)

Organism: Mus musculus
Category: Metabolic
Propagated by homology from PW024279

Description:
A triglyceride (TG, triacylglycerol, TAG, or triacylglyceride) is an ester derived from glycerol and three fatty acids. Triglycerides are the main constituents of body fat in humans and other animals, as well as vegetable fat. They are also present in the blood to enable the bidirectional transference of adipose fat and blood glucose from the liver, and are a major component of human skin oils. (Wikipedia) De novo biosynthesis of triglycerides is also known as the phosphatidic acid pathway, and it is mainly associated with the liver and adipose tissue. All membrane-localized enzymes are coloured dark green in the image. First, dihydroxyacetone phosphate (or glycerone phosphate) from glycolysis is used by the cytosolic enzyme glycerol-3-phosphate dehydrogenase [NAD(+)] to synthesize sn-glycerol 3-phosphate. Second, the mitochondrial outer membrane enzyme glycerol-3-phosphate acyltransferase esterifies an acyl-group to the sn-1 position of sn-glycerol 3-phosphate to form 1-acyl-sn-glycerol 3-phosphate (lysophosphatidic acid or LPA). The next three steps are localized to the endoplasmic reticulum membrane. The enzyme 1-acyl-sn-glycerol-3-phosphate acyltransferase converts LPA into phosphatidic acid (1,2-diacyl-sn-glycerol 3-phosphate) by esterifying an acyl-group to the sn-2 position of the glycerol backbone. Next, magnesium-dependent phosphatidate phosphatase catalyzes the conversion of phosphatidic acid into diacylglycerol. Last, the enzyme diacylglycerol O-acyltransferase synthesizes triacylglycerol from diacylglycerol and a fatty acyl-CoA.

Proteins:
Glycerol-3-phosphate dehydrogenase [NAD(+)], cytoplasmic (Gpd1, P13707); Glycerol-3-phosphate dehydrogenase [NAD(+)], cytoplasmic (Gpd1, Q5DTS5); Glycerol-3-phosphate acyltransferase; 1-acyl-sn-glycerol-3-phosphate acyltransferase

Genes in the diagram:
Gpam, Agpat1, Lpin1, Dgat1

Metabolites:
Coenzyme A; DG(22:1(13Z)/14:0/0:0); Dihydroxyacetone phosphate; Docosadienoyl-CoA; Erucoyl-CoA; Glycerol 3-phosphate; Hydrogen Ion; LysoPA(22:1(13Z)/0:0); NAD; NADH; PA(22:1(13Z)/14:0); Phosphate; Tetradecanoyl-CoA ; TG(22:1(13Z)/14:0/22:2(13Z,16Z)); Water

Reactions among these elements:
1. Dihydroxyacetone phosphate + NADH => Glycerol 3-phosphate + NAD; catalysed by Glycerol-3-phosphate dehydrogenase [NAD(+)], cytoplasmic (Gpd1)
2. Erucoyl-CoA + Glycerol 3-phosphate => Coenzyme A + LysoPA(22:1(13Z)/0:0); catalysed by Glycerol-3-phosphate acyltransferase (Gpam)
3. LysoPA(22:1(13Z)/0:0) + Tetradecanoyl-CoA  => Coenzyme A + PA(22:1(13Z)/14:0); catalysed by 1-Acyl-sn-glycerol-3-phosphate acyltransferase
4. PA(22:1(13Z)/14:0) + Water => DG(22:1(13Z)/14:0/0:0) + Phosphate; catalysed by Phosphatidate phosphatase
5. DG(22:1(13Z)/14:0/0:0) + Docosadienoyl-CoA => TG(22:1(13Z)/14:0/22:2(13Z,16Z)) + Coenzyme A; catalysed by Diacylglycerol O-acyltransferase